One subsystem of SRR9274835.asm1 (Gibbons-Lab/2021_microbiome_course_data), a genome-scale metabolic model of an organism or community that the file does not name: 3 reactions and 2 genes.
The model file names no subsystems; reactions are grouped by the subsystem or pathway that their identifiers have in BiGG, VMH, KEGG or MetaCyc, so a group may be only a fragment of its pathway.

1. Galactose-6-phosphate isomerase
   D-Galactose 6-phosphate ⇌ D-Tagatose 6-phosphate  (cytosol)

2. Galactose 1 phosphate uridylyltransferase, EC 2.7.7.10, 2.7.7.64
   Alpha-D-Galactose 1-phosphate + H+ + UTP ⇌ Diphosphate + UDPgalactose  (cytosol)
   Genes: k141_341_28

3. Raffinose galactohydrolase, EC 3.2.1.22
   H2O + Raffinose → D-Galactose + Sucrose  (cytosol)
   Genes: k141_69_86

Genes: k141_341_28, k141_69_86

Subsystem: Galactose metabolism